dTDP-L-rhamnose biosynthesis in an organism or community that the file does not name
Subsystem of Oscillatoria-nigro-viridis (paromita98/RECONSTRUCTION-OF-GENOME-SCALE-METABOLIC-MODEL), a genome-scale metabolic model of an organism or community that the file does not name. It holds 10 reactions and 1 gene.

reaction | equation | compartment | EC | gene rule | PMID
alpha-D-Glucose 1-phosphate 1,6-phosphomutase | Glucose-1-phosphate <-> D-glucose-6-phosphate | cytosol | 5.4.2.2, 2.7.5.1 | - | -
D-Ribose 1,5-phosphomutase | Ribose 1-phosphate <-> ribose-5-phosphate | cytosol | 5.4.2.2, 2.7.5.1 | - | -
dTTP:alpha-D-glucose-1-phosphate thymidylyltransferase | Glucose-1-phosphate + TTP <-> PPi + dTDPglucose | cytosol | 2.7.7.24 | - | -
dTDPglucose 4,6-hydro-lyase | dTDPglucose -> H2O + dTDP-4-oxo-6-deoxy-D-glucose | cytosol | 4.2.1.46 | NC_019729_1_2158096_2157059 | -
dTDP-4-dehydro-6-deoxy-D-glucose 3,5-epimerase | dTDP-4-oxo-6-deoxy-D-glucose <-> dTDP-4-oxo-L-rhamnose | cytosol | 5.1.3.13 | - | -
dTDP-6-deoxy-L-mannose:NADP+ 4-oxidoreductase | NADP + dTDP-rhamnose <-> H+ + NADPH + dTDP-4-oxo-L-rhamnose | cytosol | 1.1.1.133 | - | -
alpha-D-Hexose 1-phosphate 1,6-phosphomutase | alpha-D-Hexose 1-phosphate <-> alpha-D-Hexose 6-phosphate | cytosol | 5.4.2.2, 2.7.5.1 | - | -
dTDP-6-deoxy-L-mannose:NADP+ 4-oxidoreductase | NADP + GDP-L-rhamnose <-> H+ + NADPH + GDP-4-oxo-L-rhamnose | cytosol | 1.1.1.133 | - | -
alpha-D-glucose 1,6-phosphomutase | Glucose-1-phosphate <-> beta-D-Glucose 6-phosphate | cytosol | 5.4.2.2, 2.7.5.1 | - | -
D-Ribose 1,5-phosphomutase | Ribose 1-phosphate <-> alpha-D-Ribose 5-phosphate | cytosol | 5.4.2.2, 2.7.5.1 | - | -